One subsystem of KBase model GCF_000067205.1, a genome-scale metabolic model of Bordetella petrii: 3 reactions and 3 genes.
The model file names no subsystems; reactions are grouped by the subsystem or pathway that their identifiers have in BiGG, VMH, KEGG or MetaCyc, so a group may be only a fragment of its pathway.

reaction | equation | compartment | EC | gene rule | PMID
3-Hydroxy-L-kynurenine hydrolase | H2O + 3-Hydroxy-L-kynurenine → L-Alanine + H+ + 3-Hydroxyanthranilate | cytosol | 3.7.1.3 | BPET_RS22655 | -
L-tryptophan:oxygen 2,3-oxidoreductase (decyclizing) | O2 + L-Tryptophan → N-Formylkynurenine | cytosol | 1.13.11.11, 1.13.11.52 | BPET_RS15985 | -
N-Formyl-L-kynurenine amidohydrolase | H2O + N-Formylkynurenine ⇌ Formate + H+ + L-Kynurenine | cytosol | 3.5.1.9 | BPET_RS15980 | -

Subsystem: Tryptophan metabolism